Glycolysis / Gluconeogenesis in Bdellovibrio bacteriovorus R0
Subsystem of EMBL GEMs Bdellovibrio bacteriovorus R0, a genome-scale metabolic model of Bdellovibrio bacteriovorus R0. It holds 19 reactions and 24 genes.
The model file names no subsystems; reactions are grouped by the subsystem or pathway that their identifiers have in BiGG, VMH, KEGG or MetaCyc, so a group may be only a fragment of its pathway.

- Ethanol + NADP+ <-> Acetaldehyde + H+ + NADPH in the cytosol. Alcohol dehydrogenase (ethanol, NADP) (EC 1.1.1.1, 1.1.1.184, 1.1.1.2), encoded by WP_061835144.1 or WP_061835680.1.
- D-Glycerate 2-phosphate <-> H2O + Phosphoenolpyruvate in the cytosol. Enolase (EC 4.2.1.11), encoded by WP_061834927.1.
- ADP + H+ + Phosphoenolpyruvate -> ATP + Pyruvate in the cytosol. Pyruvate kinase (EC 2.7.1.40), encoded by WP_061835737.1 or WP_061835824.1.
- ATP + H2O + Pyruvate -> AMP + 2 H+ + Phosphoenolpyruvate + Phosphate in the cytosol. Phosphoenolpyruvate synthase (EC 2.7.9.2), encoded by WP_061833598.1.
- NAD+ + Dihydrolipolprotein -> H+ + NADH + Lipoylprotein in the cytosol. Glycine-cleavage complex (EC 1.8.1.4), encoded by WP_061833180.1 or WP_061834916.1.
- ATP + D-Glucose -> ADP + D-Glucose 6-phosphate + H+ in the cytosol. Hexokinase (D-glucose:ATP) (EC 2.7.1.2), encoded by WP_061833974.1.
- D-Glucose 6-phosphate <-> D-Fructose 6-phosphate in the cytosol. Glucose-6-phosphate isomerase (EC 5.3.1.9), encoded by WP_061834888.1.
- ATP + D-Fructose 6-phosphate -> ADP + D-Fructose 1,6-bisphosphate + H+ in the cytosol. Phosphofructokinase (EC 2.7.1.11), encoded by WP_081111774.1.
- D-Fructose 1,6-bisphosphate <-> Dihydroxyacetone phosphate + Glyceraldehyde 3-phosphate in the cytosol. Fructose-bisphosphate aldolase (EC 4.1.2.13), encoded by WP_061836224.1.
- Dihydroxyacetone phosphate <-> Glyceraldehyde 3-phosphate in the cytosol. Triose-phosphate isomerase (EC 5.3.1.1), encoded by WP_061836604.1 or WP_061836606.1.
- Glyceraldehyde 3-phosphate + NAD+ + Phosphate <-> 3-Phospho-D-glyceroyl phosphate + H+ + NADH in the cytosol. Glyceraldehyde-3-phosphate dehydrogenase (EC 1.2.1.59), encoded by WP_061836603.1.
- 3-Phospho-D-glycerate + ATP <-> 3-Phospho-D-glyceroyl phosphate + ADP in the cytosol. Phosphoglycerate kinase (EC 2.7.2.3), encoded by WP_061836604.1.
- D-Fructose 1,6-bisphosphate + H2O -> D-Fructose 6-phosphate + Phosphate in the cytosol. Fructose-bisphosphatase (EC 3.1.3.11), encoded by WP_061835981.1.
- D-Glycerate 2-phosphate <-> 3-Phospho-D-glycerate in the cytosol. Phosphoglycerate mutase (EC 5.4.2.12), encoded by WP_061833177.1 or WP_061836576.1 or WP_061836887.1 or WP_081111897.1.
- Glycogen -> Branching glycogen in the cytosol. 1,4-alpha-glucan branching enzyme (glycogen -> bglycogen) (EC 2.4.1.18), encoded by WP_061835694.1.
- Branching glycogen -> Glycogen in the cytosol. Glycogen debranching enzyme (bglycogen -> glycogen) (EC 2.4.1.18), encoded by WP_061835690.1.
- Glycogen + Phosphate -> D-Glucose 1-phosphate in the cytosol. Glycogen phosphorylase, encoded by WP_061835694.1.
- ATP + D-Glucose 1-phosphate + H+ -> ADPglucose + Diphosphate in the cytosol. Glucose-1-phosphate adenylyltransferase (EC 2.7.7.27), encoded by WP_061834149.1.
- ADPglucose -> ADP + Glycogen + H+ in the cytosol. Glycogen synthase (ADPGlc) (EC 2.4.1.21), encoded by WP_061834867.1.